AGORA2 Streptococcus oralis SK100: genome-scale metabolic model of Streptococcus oralis SK100 (version 2.01)
AGORA2 reconstructs the metabolism of human-associated microbes: drafts from KBase/ModelSEED refined with the DEMETER pipeline (Heinken et al. 2023, PMID 36658342).

The model has 1280 reactions, 1249 metabolites and 874 genes. Metabolites by compartment: cytosol 1125, extracellular space 124.

Subsystems (reactions, genes):
- Exchange/demand reaction: 136, 127
- Transport, extracellular: 128, 107
- Glycerophospholipid metabolism: 128, 40
- Fatty acid synthesis: 90, 7
- Nucleotide interconversion: 64, 43
- Cell wall biosynthesis: 54, 37
- Glycolysis/gluconeogenesis: 30, 38
- Valine, leucine, and isoleucine metabolism: 28, 22
- Folate metabolism: 28, 31
- Methionine and cysteine metabolism: 24, 30
- Xenobiotics metabolism: 23, 16
- Starch and sucrose metabolism: 22, 11
- Pyrimidine synthesis: 22, 18
- Aminosugar metabolism: 20, 27
- Peptide metabolism: 19, 4
- Pyruvate metabolism: 18, 27
- Pentose phosphate pathway: 17, 21
- Pyrimidine catabolism: 16, 17
- Flavonoid, isoflavonoid, and polyphenol metabolism: 16, 13
- Arginine and proline metabolism: 15, 21
- Tryptophan metabolism: 14, 19
- NAD metabolism: 14, 16
- Purine catabolism: 13, 17
- Galactose metabolism: 13, 20
- Pentose and glucuronate interconversions: 13, 17
- Ubiquinone and other terpenoid-quinone biosynthesis: 13, 0
- Reactions with no subsystem: 12, 11
- Phenylalanine metabolism: 12, 17
- Fructose and mannose metabolism: 12, 19
- Purine synthesis: 11, 12
- Glycine, serine, alanine, and threonine metabolism: 11, 13
- Lysine metabolism: 10, 15
- CoA synthesis: 10, 11
- Fatty acid oxidation: 10, 9
- Thiamine metabolism: 10, 17
- Alanine and aspartate metabolism: 9, 10
- Propanoate metabolism: 8, 12
- Glutamate metabolism: 8, 12
- Butanoate metabolism: 7, 15
- Miscellaneous: 7, 11
- Squalene and cholesterol synthesis: 7, 16
- Vitamin B2 metabolism: 7, 12
- Beta-alanine metabolism: 6, 11
- Tyrosine metabolism: 6, 13
- Vitamin B6 metabolism: 6, 8
- Plant polysaccharide degradation: 6, 9
- Vitamin B12 metabolism: 6, 0
- Inositol phosphate metabolism: 6, 5
- Sulfur metabolism: 5, 10
- Sphingolipid metabolism: 5, 5
- Glutathione metabolism: 5, 5
- N-glycan degradation: 5, 6
- Drug metabolism: 5, 3
- O-glycan degradation: 5, 2
- Terpenoid backbone biosynthesis: 5, 3
- Nucleotide salvage pathway: 4, 8
- Nucleotide sugar metabolism: 4, 8
- Cholesterol metabolism: 4, 3
- Vitamin A metabolism: 4, 6
- Zeatin biosynthesis: 3, 3
- Ascorbate and aldarate metabolism: 3, 4
- Bile acid metabolism: 3, 3
- Glyoxylate and dicarboxylate metabolism: 3, 4
- Histidine metabolism: 3, 4
- Citric acid cycle: 3, 2
- Urea cycle: 3, 3
- Lipopolysaccharide biosynthesis: 3, 5
- Benzoate degradation: 2, 2
- Steroid metabolism: 2, 2
- Atrazine degradation: 2, 4
- C5-branched dibasic acid metabolism: 2, 3
- Heme synthesis: 2, 2
- Geraniol degradation: 2, 4
- Tetrahydrobiopterin metabolism: 2, 2
- Taurine and hypotaurine metabolism: 2, 3
- Histone phosphorylation: 2, 4
- Limonene and pinene degradation: 2, 2
- Unassigned: 2, 5
- ROS detoxification: 2, 4
- Others: 2, 9
- Carbon fixation pathways in prokaryotes: 1, 1
- Biotin metabolism: 1, 4
- Toluene degradation: 1, 1
- tRNA Charging: 1, 1
- Glycosphingolipid metabolism: 1, 4
- Arachidonic acid metabolism: 1, 1
- Biosynthesis of siderophore group nonribosomal peptides: 1, 3
- Primary amine metabolism: 1, 1
- Cyanoamino acid metabolism: 1, 2
- Oxidative phosphorylation: 1, 2
- Lipoate metabolism: 1, 1
- Selenoamino acid metabolism: 1, 3
- CoA catabolism: 1, 1
- Bile acid synthesis: 1, 3